Pyrimidine metabolism in Enterocloster lavalensis
Subsystem of 460384.0 (lanl/friendlyNets), a genome-scale metabolic model of Enterocloster lavalensis. It holds 64 reactions and 55 genes.
The model file names no subsystems; reactions are grouped by the subsystem or pathway that their identifiers have in BiGG, VMH, KEGG or MetaCyc, so a group may be only a fragment of its pathway.

1. ATP:CMP phosphotransferase, EC 2.7.4.14, 2.7.4.25
   ATP + CMP + H+ <=> ADP + CDP  (cytosol)
   Genes: SES94151.1 or SEU07072.1 or SEU17775.1 or SEU09659.1 or SET88339.1 or SET15549.1 or SET01622.1

2. 2'-Deoxycytidine diphosphate:oxidized-thioredoxin 2'-oxidoreductase, EC 1.17.4.1
   CDP + trdrd => H2O + dCDP + trdox  (cytosol)
   Genes: SET75283.1 or SET75267.1

3. ATP:dCMP phosphotransferase, EC 2.7.4.14, 2.7.4.25
   dCMP + ATP + H+ <=> dCDP + ADP  (cytosol)
   Genes: SES94151.1 or SEU07072.1 or SEU17775.1 or SEU09659.1 or SET88339.1 or SET15549.1 or SET01622.1

4. dCTP:cytidine 5'-phosphotransferase, EC 2.7.1.48
   dCTP + Cytidine <=> CMP + H+ + dCDP  (cytosol)
   Genes: SET67465.1 or SES92912.1 or SEU17132.1

5. dCTP:uridine 5'-phosphotransferase, EC 2.7.1.48
   Uridine + dCTP <=> H+ + UMP + dCDP  (cytosol)
   Genes: SET67465.1 or SES92912.1 or SEU17132.1

6. dATP:uridine 5'-phosphotransferase, EC 2.7.1.48
   dATP + Uridine <=> dADP + H+ + UMP  (cytosol)
   Genes: SET67465.1 or SES92912.1 or SEU17132.1

7. Uridine 5'-monophosphate phosphohydrolase, EC 3.1.3.5
   H2O + UMP => Phosphate + Uridine  (cytosol)
   Genes: SET10077.1 or SET48648.1 or SEU11954.1

8. dTTP:uridine 5'-phosphotransferase, EC 2.7.1.48
   Uridine + TTP => H+ + UMP + dTDP  (cytosol)
   Genes: SET67465.1 or SES92912.1 or SEU17132.1

9. dGTP:uridine 5'-phosphotransferase, EC 2.7.1.48
   dGTP + Uridine <=> H+ + UMP + dGDP  (cytosol)
   Genes: SET67465.1 or SES92912.1 or SEU17132.1

10. ATP:UMP phosphotransferase, EC 2.7.4.14, 2.7.4.22, 2.7.4.4
   ATP + H+ + UMP <=> ADP + UDP  (cytosol)
   Genes: SET09922.1

11. dUTP:uridine 5'-phosphotransferase, EC 2.7.1.48
   Uridine + dUTP <=> H+ + UMP + dUDP  (cytosol)
   Genes: SET67465.1 or SES92912.1 or SEU17132.1

12. ITP:uridine 5'-phosphotransferase, EC 2.7.1.48
   ITP + Uridine <=> H+ + IDP + UMP  (cytosol)
   Genes: SET67465.1

13. ITP:cytidine 5'-phosphotransferase, EC 2.7.1.48
   ITP + Cytidine <=> IDP + CMP + H+  (cytosol)
   Genes: SET67465.1

14. dUTP:cytidine 5'-phosphotransferase, EC 2.7.1.48
   dUTP + Cytidine <=> dUDP + CMP + H+  (cytosol)
   Genes: SET67465.1 or SES92912.1 or SEU17132.1

15. dGTP:cytidine 5'-phosphotransferase, EC 2.7.1.48
   dGTP + Cytidine <=> CMP + H+ + dGDP  (cytosol)
   Genes: SET67465.1 or SES92912.1 or SEU17132.1

16. ATP:dTDP phosphotransferase, EC 2.7.4.6
   ATP + dTDP => ADP + TTP  (cytosol)

17. dTTP:cytidine 5'-phosphotransferase, EC 2.7.1.48
   TTP + Cytidine => CMP + H+ + dTDP  (cytosol)
   Genes: SET67465.1 or SES92912.1 or SEU17132.1

18. UTP:uridine 5'-phosphotransferase, EC 2.7.1.48
   UTP + Uridine => UDP + H+ + UMP  (cytosol)
   Genes: SET67465.1 or SES92912.1 or SEU17132.1

19. Uridine:phosphate alpha-D-ribosyltransferase, EC 2.4.2.2, 2.4.2.3
   Phosphate + Uridine <=> Uracil + Ribose 1-phosphate  (cytosol)
   Genes: SET00937.1 or SET97916.1 or SET86322.1

20. UMP:diphosphate phospho-alpha-D-ribosyltransferase, EC 2.4.2.9
   Uracil + PRPP => PPi + H+ + UMP  (cytosol)
   Genes: SET08477.1

21. deoxyuridine:orthophosphate 2-deoxy-D-ribosyltransferase, EC 2.4.2.1, 2.4.2.23, 2.4.2.3
   Phosphate + Deoxyuridine <=> Uracil + deoxyribose-1-phosphate  (cytosol)
   Genes: SEU12180.1 or SET08622.1

22. GTP:uridine 5'-phosphotransferase, EC 2.7.1.48
   GTP + Uridine => GDP + H+ + UMP  (cytosol)
   Genes: SET67465.1

23. ATP:uridine 5'-phosphotransferase, EC 2.7.1.48
   ATP + Uridine => ADP + H+ + UMP  (cytosol)
   Genes: SET67465.1

24. dATP:cytidine 5'-phosphotransferase, EC 2.7.1.48
   dATP + Cytidine <=> CMP + H+ + dADP  (cytosol)
   Genes: SET67465.1 or SES92912.1 or SEU17132.1

25. NADPH:oxidized-thioredoxin oxidoreductase, EC 1.6.4.5, 1.8.1.9
   NADPH + H+ + trdox <=> NADP + trdrd  (cytosol)
   Genes: SET89731.1 or SEU09917.1

26. 2'-Deoxyuridine 5'-triphosphate:oxydized-thioredoxin 2'-oxidoreductase, EC 1.17.4.2
   trdrd + CTP => trdox + H2O + dCTP  (cytosol)
   Genes: SET00496.1 or SET42083.1 or SET42299.1

27. dCTP aminohydrolase (dUMP-forming), EC 3.5.4.30
   2 H2O + dCTP => PPi + NH3 + H+ + dUMP  (cytosol)
   Genes: SET96392.1

28. 2'-Deoxyuridine 5'-monophosphate phosphohydrolase, EC 3.1.3.5
   H2O + dUMP => Phosphate + Deoxyuridine  (cytosol)
   Genes: SET10077.1 or SET48648.1 or SEU11954.1

29. ATP:deoxyuridine 5'-phosphotransferase, EC 2.7.1.21
   Deoxyuridine + ATP => ADP + H+ + dUMP  (cytosol)
   Genes: SET37010.1

30. 5,10-Methylenetetrahydrofolate:dUMP C-methyltransferase, EC 2.1.1.45
   5-10-Methylenetetrahydrofolate + dUMP => dTMP + Dihydrofolate  (cytosol)

31. Thymidylate 5'-phosphohydrolase, EC 3.1.3.35, 3.1.3.5
   dTMP + H2O => Thymidine + Phosphate  (cytosol)
   Genes: SET10077.1 or SET48648.1 or SEU11954.1

32. ATP:thymidine 5'-phosphotransferase, EC 2.7.1.21
   ATP + Thymidine => ADP + H+ + dTMP  (cytosol)
   Genes: SET37010.1

33. ATP:dTMP phosphotransferase, EC 2.7.4.12, 2.7.4.13, 2.7.4.9
   ATP + H+ + dTMP => ADP + dTDP  (cytosol)

34. 2'-Deoxyuridine 5'-triphosphate:oxydized-thioredoxin 2'-oxidoreductase, EC 1.17.4.2
   UTP + trdrd => H2O + dUTP + trdox  (cytosol)
   Genes: SET00496.1 or SET42083.1 or SET42299.1

35. dUTP nucleotidohydrolase, EC 3.6.1.19, 3.6.1.23
   H2O + dUTP => PPi + 2 H+ + dUMP  (cytosol)
   Genes: SET42236.1

36. 2'-Deoxyuridine 5'-diphosphate:oxidized-thioredoxin 2'-oxidoreductase, EC 1.17.4.1
   UDP + trdrd => H2O + dUDP + trdox  (cytosol)
   Genes: SET75283.1 or SET75267.1

37. 2'-Deoxycytidine 5'-monophosphate phosphohydrolase, EC 3.1.3.-, 3.1.3.5
   H2O + dCMP => Deoxycytidine + Phosphate  (cytosol)
   Genes: SET10077.1 or SET48648.1 or SEU11954.1

38. Deoxycytidine aminohydrolase, EC 3.5.4.14, 3.5.4.5
   H2O + H+ + Deoxycytidine => NH3 + Deoxyuridine  (cytosol)
   Genes: SET36350.1 or SET97930.1

39. Cytosine aminohydrolase, EC 3.5.4.1
   Cytosine + H2O + H+ => Uracil + NH3  (cytosol)
   Genes: SET39408.1 or SEU13087.1

40. dCMP aminohydrolase, EC 3.5.4.12
   H2O + H+ + dCMP => dUMP + NH3  (cytosol)
   Genes: SET99700.1

41. (S)-Dihydroorotate amidohydrolase, EC 3.5.2.3
   H2O + S-Dihydroorotate <=> N-Carbamoyl-L-aspartate + H+  (cytosol)
   Genes: SEU19030.1 or SEU08530.1 or SEU16639.1

42. 2',3'-Cyclic CMP 3'-nucleotidohydrolase, EC 3.1.4.16
   2',3'-Cyclic CMP + H2O => 3'-CMP + H+  (cytosol)
   Genes: SES96160.1

43. Cytidine-5'-monophosphate phosphohydrolase, EC 3.1.3.5, 3.1.3.91
   H2O + CMP => Phosphate + Cytidine  (cytosol)
   Genes: SET10077.1 or SET48648.1 or SEU11954.1

44. GTP:cytidine 5'-phosphotransferase, EC 2.7.1.-, 2.7.1.48
   GTP + Cytidine => GDP + CMP + H+  (cytosol)
   Genes: SET67465.1

45. ATP:cytidine 5'-phosphotransferase, EC 2.7.1.-, 2.7.1.213, 2.7.1.48
   ATP + Cytidine => ADP + CMP + H+  (cytosol)
   Genes: SET67465.1

46. UTP:cytidine 5'-phosphotransferase, EC 2.7.1.48
   UTP + Cytidine => UDP + CMP + H+  (cytosol)
   Genes: SET67465.1

47. Cytidine aminohydrolase, EC 3.5.4.5
   H2O + H+ + Cytidine => NH3 + Uridine  (cytosol)
   Genes: SET36350.1 or SET97930.1

48. 2',3'-Cyclic UMP 3'-nucleotidohydrolase, EC 3.1.4.16
   2',3'-Cyclic UMP + H2O => 3'-UMP + H+  (cytosol)
   Genes: SES96160.1

49. 5-Methylcytosine aminohydrolase, EC 3.5.4.1
   5-Methylcytosine + H2O + H+ => Thymine + NH3  (cytosol)
   Genes: SET39408.1 or SEU13087.1

50. P1,P4-bis(5'-uridyl)-tetraphosphate uridylohydrolase, EC 3.6.1.17
   UppppU + H2O => UTP + H+ + UMP  (cytosol)
   Genes: SEU08629.1 or SET97392.1

51. Uridine triphosphate pyrophosphohydrolase, EC 3.6.1.19, 3.6.1.8
   H2O + UTP => PPi + 2 H+ + UMP  (cytosol)
   Genes: SEU18281.1

52. UTP:L-glutamine amido-ligase (ADP-forming), EC 6.3.4.2
   H2O + ATP + L-Glutamine + UTP => ADP + Phosphate + L-Glutamate + CTP + 2 H+  (cytosol)
   Genes: SEU07369.1

53. CTP diphosphohydrolase (diphosphate-forming), EC 3.6.1.-, 3.6.1.65, 3.6.1.8
   H2O + CTP => PPi + CMP + 2 H+  (cytosol)
   Genes: SEU18281.1

54. UTP:ammonia ligase(ADP-forming), EC 6.3.4.2
   ATP + NH3 + UTP => ADP + Phosphate + CTP + 2 H+  (cytosol)
   Genes: SEU07369.1

55. hydrogen-carbonate:L-glutamine amido-ligase (ADP-forming, carbamate-phosphorylating), EC 6.3.5.5
   H2O + 2 ATP + L-Glutamine + H2CO3 => 2 ADP + Phosphate + L-Glutamate + 2 H+ + Carbamoylphosphate  (cytosol)
   Genes: SEU13235.1 and SEU13245.1

56. Carbamoyl-phosphate:L-aspartate carbamoyltransferase, EC 2.1.3.2
   L-Aspartate + Carbamoylphosphate => Phosphate + H+ + N-Carbamoyl-L-aspartate  (cytosol)
   Genes: SES97875.1 or SES97863.1

57. (S)-dihydroorotate:NAD+ oxidoreductase, EC 1.3.1.14, 1.3.3.2
   NAD + S-Dihydroorotate <=> NADH + H+ + Orotate  (cytosol)
   Genes: SET83031.1 or SET83011.1

58. Orotidine-5'-phosphate:diphosphate phospho-alpha-D-ribosyl-transferase, EC 2.4.2.10
   PRPP + Orotate => PPi + H+ + Orotidylic acid  (cytosol)
   Genes: SET82992.1

59. orotidine-5'-phosphate carboxy-lyase (UMP-forming), EC 4.1.1.23
   Orotidylic acid + H+ => UMP + CO2  (cytosol)
   Genes: SET83046.1

60. 5,6-Dihydrouracil amidohydrolase, EC 3.5.2.2
   Hydrouracil + H2O => H+ + 3-Ureidopropanoate  (cytosol)
   Genes: SET76056.1 or SET65440.1 or SEU15174.1

61. N-Carbamoyl-beta-alanine amidohydrolase, EC 3.5.1.6
   3-Ureidopropanoate + H2O + 2 H+ => NH3 + beta-Alanine + CO2  (cytosol)
   Genes: SET01543.1

62. 5,6-Dihydrothymine amidohydrolase, EC 3.5.2.2
   Dihydrothymine + H2O => H+ + 3-Ureidoisobutyrate  (cytosol)
   Genes: SET76056.1 or SET65440.1 or SEU15174.1

63. 3-Ureidoisobutyrate amidohydrolase, EC 3.5.1.6
   3-Ureidoisobutyrate + H2O + 2 H+ => 3-Aminoisobutanoate + CO2 + NH3  (cytosol)
   Genes: SET01543.1

64. ATP:UDP phosphotransferase, EC 2.7.4.6
   ATP + UDP => ADP + UTP  (cytosol)

Genes: SES94151.1, SEU07072.1, SEU17775.1, SEU09659.1, SET88339.1, SET15549.1, SET01622.1, SET01543.1, SET67465.1, SES92912.1, SEU17132.1, SET10077.1, SET48648.1, SEU11954.1, SET00496.1, SET42083.1, SET42299.1, SET83046.1, SET39408.1, SEU13087.1, SET99700.1, SET82992.1, SEU19030.1, SEU08530.1, SEU16639.1, SES96160.1, SEU18281.1, SET37010.1, SET08477.1, SEU07369.1, SES97875.1, SES97863.1, SEU08629.1, SET97392.1, SEU13235.1, SEU13245.1, SET96392.1, SET00937.1, SET97916.1, SET86322.1, SET83031.1, SET83011.1, SET36350.1, SET97930.1, SET76056.1, SET65440.1, SEU15174.1, SET75283.1, SET75267.1, SET09922.1, SEU12180.1, SET08622.1, SET42236.1, SET89731.1, SEU09917.1